MAGs_co_1157 (ParkinsonLab/ChickenGIT_modeling): glycolysis IV (plant cytosol)
Organism: an organism or community that the file does not name
5 reactions and 5 genes.

1. 2-phospho-D-glycerate hydro-lyase (phosphoenolpyruvate-forming), EC 4.2.1.11
   2-Phospho-D-glycerate <-> H2O + Phosphoenolpyruvate  (cytosol)
   Genes: MAGs_co_1157_fna1_193958_192762

2. D-glyceraldehyde 3-phosphate:NADP+ oxidoreductase, EC 1.2.1.9
   H2O + NADP + Glyceraldehyde3-phosphate -> 2 H+ + NADPH + 3-Phosphoglycerate  (cytosol)
   Genes: MAGs_co_1157_fna1_36873_38270

3. ATP:3-phospho-D-glycerate 1-phosphotransferase, EC 2.7.2.3
   ATP + 3-Phosphoglycerate <-> ADP + 1,3-Bisphospho-D-glycerate  (cytosol)
   Genes: MAGs_co_1157_fna1_204506_203316

4. 2-Phospho-D-glycerate 2,3-phosphomutase, EC 5.4.2.12
   2-Phospho-D-glycerate <-> 3-Phosphoglycerate  (cytosol)
   Genes: MAGs_co_1157_fna4_33961_35172 or MAGs_co_1157_fna8_69104_67989

5. 3-Phospho-D-erythronate hydro-lyase, EC 4.2.1.11
   3-Phospho-D-erythronate <-> H2O + Phosphoenol-4-deoxy-3-tetrulosonate  (cytosol)
   Genes: MAGs_co_1157_fna1_193958_192762

Genes: MAGs_co_1157_fna1_193958_192762, MAGs_co_1157_fna1_36873_38270, MAGs_co_1157_fna1_204506_203316, MAGs_co_1157_fna4_33961_35172, MAGs_co_1157_fna8_69104_67989